comModel (ruirnunes/MicrobialCommunity), a genome-scale metabolic model of an organism or community that the file does not name: subsystems with one or two reactions
The model file names no subsystems; reactions are grouped by the subsystem or pathway that their identifiers have in BiGG, VMH, KEGG or MetaCyc, so a group may be only a fragment of its pathway.

glycerol degradation V
1. Phosphoenolpyruvate + Glycerone => Pyruvate + Glycerone phosphate
   C00074_Phosphoenolpyruvate + C00184_Glycerone → C00022_Pyruvate + C00111_Glycerone phosphate  (cytoplasmic)
   Genes: Atc_0229_acaldus or Atc_0227_acaldus

hydrogen oxidation II (aerobic, NAD)
1. Hydrogen + NAD+ <=> NADH + H+
   C00003_NAD+ + C00282_Hydrogen ⇌ C00004_NADH + C00080_H+  (cytoplasmic)
   Genes: Atc_2572_acaldus or Atc_2543_acaldus

Taurine and hypotaurine metabolism
1. Acetyl-CoA + Orthophosphate <=> CoA + Acetyl phosphate
   C00009_Orthophosphate + C00024_Acetyl-CoA ⇌ C00010_CoA + C00227_Acetyl phosphate  (cytoplasmic)
   Genes: Atc_1534_acaldus
2. ATP + Acetate <=> ADP + Acetyl phosphate
   C00033_Acetate + C00002_ATP ⇌ C00008_ADP + C00227_Acetyl phosphate  (cytoplasmic)
   Genes: Atc_1324_acaldus

alliin metabolism
1. Dehydroalanine + H2O => Pyruvate + Ammonia
   C02218_Dehydroalanine + C00001 → C00014_Ammonia + C00022_Pyruvate  (cytoplasmic)
2. Dehydroalanine + H2O <=> Pyruvate + Ammonia
   C02218_Dehydroalanine + C00001 ⇌ C00014_Ammonia + C00022_Pyruvate  (cytoplasmic)

aminopropanol phosphate biosynthesis II
1. L-2-Amino-3-oxobutanoic acid => Aminoacetone + CO2
   C03508_L-2-Amino-3-oxobutanoic acid → C01888_Aminoacetone + C00011  (cytoplasmic)
   Genes: Atc_0870_acaldus

Streptomycin biosynthesis
1. ATP + D-Glucose => ADP + D-Glucose 6-phosphate
   C00031_D-Glucose + C00002_ATP → C00008_ADP + C00092_D-Glucose 6-phosphate  (cytoplasmic)
   Genes: Atc_0527_acaldus
2. ATP + D-Glucose => ADP + D-Glucose 6-phosphate
   C00031_D-Glucose + C00002_ATP → C00008_ADP + C00092_D-Glucose 6-phosphate  (cytoplasmic)
   Genes: Afer_0497_aferrooxidans

(aminomethyl)phosphonate degradation
1. Diphosphate + H2O => 2 Orthophosphate
   C00013_Diphosphate + C00001 → 2 C00009_Orthophosphate  (cytoplasmic)
   Genes: Atc_0327_acaldus
2. Diphosphate + H2O => 2 Orthophosphate
   C00013_Diphosphate + C00001 → 2 C00009_Orthophosphate  (cytoplasmic)
   Genes: Afer_1491_aferrooxidans

pyruvate fermentation to acetate and lactate I
1. Pyruvate + CoA + NAD+ => Acetyl-CoA + CO2 + NADH + H+
   C00010_CoA + C00003_NAD+ + C00022_Pyruvate → C00011 + C00004_NADH + C00024_Acetyl-CoA + C00080_H+  (cytoplasmic)
   Genes: Atc_0279_acaldus or Atc_1002_acaldus or Atc_1326_acaldus or Atc_2277_acaldus or Atc_0280_acaldus or Atc_0278_acaldus or Atc_1325_acaldus or Atc_1327_acaldus
2. Pyruvate + CoA + NAD+ => Acetyl-CoA + CO2 + NADH + H+
   C00010_CoA + C00003_NAD+ + C00022_Pyruvate → C00011 + C00004_NADH + C00024_Acetyl-CoA + C00080_H+  (cytoplasmic)
   Genes: Afer_0824_aferrooxidans or Afer_0713_aferrooxidans or Afer_0826_aferrooxidans or Afer_0825_aferrooxidans or Afer_0823_aferrooxidans or Afer_0717_aferrooxidans or Afer_0293_aferrooxidans

sedoheptulose bisphosphate bypass
1. ATP + Sedoheptulose 7-phosphate => ADP + Sedoheptulose 1,7-bisphosphate
   C05382_Sedoheptulose 7-phosphate + C00002_ATP → C00008_ADP + C00447_Sedoheptulose 1,7-bisphosphate  (cytoplasmic)
   Genes: Atc_1533_acaldus

superpathway of (Kdo)2-lipid A biosynthesis
1. D-Arabinose 5-phosphate <=> D-Ribulose 5-phosphate
   C01112_D-Arabinose 5-phosphate ⇌ C00199_D-Ribulose 5-phosphate  (cytoplasmic)

sulfide oxidation III (persulfide dioxygenase)
1. S-Sulfanylglutathione + Oxygen + H2O => Glutathione + Sulfite
   C00007_Oxygen + C17267_S-Sulfanylglutathione + C00001 → C00094_Sulfite + C00051_Glutathione  (cytoplasmic)
   Genes: Atc_2599_acaldus

UREA CYCLE
1. 2 ATP + HCO3- + Ammonia => 2 ADP + Orthophosphate + Carbamoyl phosphate
   C00014_Ammonia + 2 C00002_ATP + C00288_HCO3- + C00080_H+ → 2 C00008_ADP + C00009_Orthophosphate + C00169_Carbamoyl phosphate  (cytoplasmic)
   Genes: Atc_0656_acaldus or Atc_0658_acaldus
2. 2 ATP + HCO3- + Ammonia <=> 2 ADP + Orthophosphate + Carbamoyl phosphate
   C00014_Ammonia + 2 C00002_ATP + C00288_HCO3- + C00080_H+ ⇌ 2 C00008_ADP + C00009_Orthophosphate + C00169_Carbamoyl phosphate  (cytoplasmic)
   Genes: Afer_1699_aferrooxidans or Afer_1700_aferrooxidans

superoxide radicals degradation
1. 2 Superoxide + 2 H+ => Hydrogen peroxide + Oxygen
   2 C00704_Superoxide + 2 C00080_H+ → C00007_Oxygen + C00027_Hydrogen peroxide  (cytoplasmic)
   Genes: Atc_1008_acaldus
2. 2 Superoxide + 2 H+ => Hydrogen peroxide + Oxygen
   2 C00704_Superoxide + 2 C00080_H+ → C00007_Oxygen + C00027_Hydrogen peroxide  (cytoplasmic)
   Genes: Afer_0355_aferrooxidans

superpathway of branched chain amino acid biosynthesis
1. (S)-2-Acetolactate + NADPH + H+ => (R)-2,3-Dihydroxy-3-methylbutanoate + NADP+
   C00005_NADPH + C06010_(S)-2-Acetolactate + C00080_H+ → C00006_NADP+ + C04272_(R)-2,3-Dihydroxy-3-methylbutanoate  (cytoplasmic)
   Genes: Atc_1764_acaldus
2. (S)-2-Acetolactate + NADPH + H+ => (R)-2,3-Dihydroxy-3-methylbutanoate + NADP+
   C00005_NADPH + C06010_(S)-2-Acetolactate + C00080_H+ → C00006_NADP+ + C04272_(R)-2,3-Dihydroxy-3-methylbutanoate  (cytoplasmic)
   Genes: Afer_1545_aferrooxidans

pentose phosphate pathway (oxidative branch) I
1. D-Glucose 6-phosphate + NADP+ => D-Glucono-1,5-lactone 6-phosphate + NADPH + H+
   C00006_NADP+ + C00092_D-Glucose 6-phosphate → C01236_D-Glucono-1,5-lactone 6-phosphate + C00005_NADPH + C00080_H+  (cytoplasmic)
   Genes: Atc_0952_acaldus
2. D-Glucose 6-phosphate + NADP+ <=> D-Glucono-1,5-lactone 6-phosphate + NADPH + H+
   C00006_NADP+ + C00092_D-Glucose 6-phosphate ⇌ C01236_D-Glucono-1,5-lactone 6-phosphate + C00005_NADPH + C00080_H+  (cytoplasmic)
   Genes: Afer_1521_aferrooxidans or Afer_0496_aferrooxidans or Afer_0496_aferrooxidans or Afer_1521_aferrooxidans

Pentose and glucuronate interconversions
1. UTP + D-Glucose 1-phosphate <=> Diphosphate + UDP-glucose
   C00103_D-Glucose 1-phosphate + C00075_UTP ⇌ C00013_Diphosphate + C00029_UDP-glucose  (cytoplasmic)
   Genes: Atc_0392_acaldus
2. UTP + D-Glucose 1-phosphate <=> Diphosphate + UDP-glucose
   C00103_D-Glucose 1-phosphate + C00075_UTP ⇌ C00013_Diphosphate + C00029_UDP-glucose  (cytoplasmic)
   Genes: Afer_0487_aferrooxidans

superpathway of chorismate metabolism
1. GTP + H2O => 7,8-Dihydroneopterin 3'-triphosphate + Formate
   C00044_GTP + C00001 → C04895_7,8-Dihydroneopterin 3'-triphosphate + C00058_Formate  (cytoplasmic)
   Genes: Atc_2155_acaldus
2. GTP + H2O => 7,8-Dihydroneopterin 3'-triphosphate + Formate
   C00044_GTP + C00001 → C04895_7,8-Dihydroneopterin 3'-triphosphate + C00058_Formate  (cytoplasmic)
   Genes: Afer_1912_aferrooxidans

beta-alanine biosynthesis II
1. ATP + Propanoate + CoA => AMP + Diphosphate + Propanoyl-CoA
   C00010_CoA + C00163_Propanoate + C00002_ATP → C00100_Propanoyl-CoA + C00013_Diphosphate + C00020_AMP  (cytoplasmic)
2. ATP + Propanoate + CoA => AMP + Diphosphate + Propanoyl-CoA
   C00010_CoA + C00163_Propanoate + C00002_ATP → C00100_Propanoyl-CoA + C00013_Diphosphate + C00020_AMP  (cytoplasmic)
   Genes: Afer_1641_aferrooxidans or Afer_1149_aferrooxidans or Afer_1286_aferrooxidans

Biosynthesis of unsaturated fatty acids
1. Stearoyl-CoA + H2O <=> CoA + Octadecanoic acid
   C00412_Stearoyl-CoA + C00001 ⇌ C00010_CoA + C01530_Octadecanoic acid  (cytoplasmic)
   Genes: Afer_1834_aferrooxidans

trehalose biosynthesis I
1. UDP-glucose + D-Glucose 6-phosphate <=> UDP + alpha,alpha'-Trehalose 6-phosphate
   C00092_D-Glucose 6-phosphate + C00029_UDP-glucose ⇌ C00015_UDP + C00689_alpha,alpha'-Trehalose 6-phosphate  (cytoplasmic)
   Genes: Afer_1849_aferrooxidans

Selenocompound metabolism
1. Hydrogen selenide + 3 NADP+ + 3 H2O => Selenite + 3 NADPH + 5 H+
   3 C00006_NADP+ + 3 C00001 + C01528_Hydrogen selenide → 3 C00005_NADPH + C05684_Selenite + 5 C00080_H+  (cytoplasmic)
   Genes: Afer_0031_aferrooxidans or Afer_0030_aferrooxidans

pyridoxal 5'-phosphate biosynthesis II
1. D-Ribose 5-phosphate + D-Glyceraldehyde 3-phosphate + L-Glutamine <=> Pyridoxal phosphate + L-Glutamate + 3 H2O + Orthophosphate
   C00117_D-Ribose 5-phosphate + C00118_D-Glyceraldehyde 3-phosphate + C00064_L-Glutamine ⇌ C00018_Pyridoxal phosphate + C00009_Orthophosphate + C00025_L-Glutamate + 3 C00001  (cytoplasmic)
   Genes: Afer_1221_aferrooxidans or Afer_1220_aferrooxidans

Carbon fixation pathways in prokaryotes
1. Succinate + FAD <=> FADH2 + Fumarate
   C00042_Succinate + C00016_FAD ⇌ C00122_Fumarate + C01352_FADH2  (cytoplasmic)
   Genes: Afer_0187_aferrooxidans or Afer_0313_aferrooxidans

heterolactic fermentation
1. 6-Phospho-D-gluconate + NAD+ => D-Ribulose 5-phosphate + CO2 + NADH + H+
   C00345_6-Phospho-D-gluconate + C00003_NAD+ → C00199_D-Ribulose 5-phosphate + C00011 + C00004_NADH + C00080_H+  (cytoplasmic)
   Genes: Afer_1093_aferrooxidans

Lysine degradation
1. Crotonoyl-CoA + NADPH + H+ => Butanoyl-CoA + NADP+
   C00005_NADPH + C00877_Crotonoyl-CoA + C00080_H+ → C00006_NADP+ + C00136_Butanoyl-CoA  (cytoplasmic)
   Genes: Afer_0105_aferrooxidans

superpathway of cytosolic glycolysis (plants), pyruvate dehydrogenase and TCA cycle
1. 2-Oxoglutarate + CoA + NAD+ => Succinyl-CoA + CO2 + NADH + H+
   C00010_CoA + C00003_NAD+ + C00026_2-Oxoglutarate → C00091_Succinyl-CoA + C00011 + C00004_NADH + C00080_H+  (cytoplasmic)
   Genes: Afer_1732_aferrooxidans or Afer_0718_aferrooxidans or Afer_0717_aferrooxidans or Afer_0826_aferrooxidans or Afer_0293_aferrooxidans

L-cysteine biosynthesis III (from L-homocysteine)
1. L-Cystathionine <=> L-Cysteine + 2-Aminobut-2-enoate
   C02291_L-Cystathionine ⇌ C00097_L-Cysteine + C17234_2-Aminobut-2-enoate  (cytoplasmic)
   Genes: Afer_1495_aferrooxidans